A KEGG organism pathway
Organism: Saccharolobus islandicus M.14.25 (Prokaryotes > Archaea > Thermoproteota > Saccharolobus)
Genes are placed on KEGG's reference pathway by orthology. The organism may not use every step.

Reactions:
- 2-Chloromaleylacetate => 2-Maleylacetate. 2-Chloromaleylacetate + NADH <=> 2-Maleylacetate + NAD+ + Cl- (R05355, EC 1.3.1.32). Catalysed by maleylacetate reductase: M1425_0282.
- 2,5-Dichloro-carboxymethylenebut-2-en-4-olide => 2,5-Dichloro-4-oxohex-2-enedioate. 2,5-Dichloro-carboxymethylenebut-2-en-4-olide + H2O <=> 2,5-Dichloro-4-oxohex-2-enedioate (R06835, EC 3.1.1.45). Catalysed by carboxymethylenebutenolidase: M1425_0472.
- 2,5-Dichloro-4-oxohex-2-enedioate => 2-Chloro-3-oxoadipate. 2,5-Dichloro-4-oxohex-2-enedioate + 2 NADH + 2 H+ <=> 2-Chloro-3-oxoadipate + Hydrochloric acid + 2 NAD+ (R06848, EC 1.3.1.32). Catalysed by maleylacetate reductase: M1425_0282.
- Chloroacetic acid => Glycolate. Chloroacetic acid + H2O <=> Glycolate + Hydrochloric acid (R05287, EC 3.8.1.2). Catalysed by 2-haloacid dehalogenase: M1425_1072.
- cis-2-Chloro-4-carboxymethylenebut-2-en-1,4-olide => 2-Chloromaleylacetate. cis-2-Chloro-4-carboxymethylenebut-2-en-1,4-olide + H2O <=> 2-Chloromaleylacetate (R05511, EC 3.1.1.45). Catalysed by carboxymethylenebutenolidase: M1425_0472.
- trans-4-Carboxymethylenebut-2-en-4-olide => 2-Maleylacetate. trans-4-Carboxymethylenebut-2-en-4-olide + H2O <=> 2-Maleylacetate (R06838, EC 3.1.1.45). Catalysed by carboxymethylenebutenolidase: M1425_0472.
- cis-4-Carboxymethylenebut-2-en-4-olide => 2-Maleylacetate. cis-4-Carboxymethylenebut-2-en-4-olide + H2O <=> 2-Maleylacetate (R03893, EC 3.1.1.45). Catalysed by carboxymethylenebutenolidase: M1425_0472.
- Protoanemonin => cis-Acetylacrylate. Protoanemonin + H2O <=> cis-Acetylacrylate (R05510, EC 3.1.1.45). Catalysed by carboxymethylenebutenolidase: M1425_0472.
- 2,3,5-Trichlorodienelactone => 2,3,5-Trichloromaleylacetate. 2,3,5-Trichlorodienelactone + H2O <=> 2,3,5-Trichloromaleylacetate (R09136, EC 3.1.1.45). Catalysed by carboxymethylenebutenolidase: M1425_0472.
- 2,3,5-Trichloromaleylacetate => 2,4-Dichloro-3-oxoadipate. 2,3,5-Trichloromaleylacetate + 2 NADH + 2 H+ <=> 2,4-Dichloro-3-oxoadipate + 2 NAD+ + Hydrochloric acid (R09137, EC 1.3.1.32). Catalysed by maleylacetate reductase: M1425_0282.
- 2,3,5-Trichloromaleylacetate => 2,4-Dichloro-3-oxoadipate. 2,3,5-Trichloromaleylacetate + 2 NADPH + 2 H+ <=> 2,4-Dichloro-3-oxoadipate + 2 NADP+ + Hydrochloric acid (R09138, EC 1.3.1.32). Catalysed by maleylacetate reductase: M1425_0282.

Name of this pathway: Chlorocyclohexane and chlorobenzene degradation - Saccharolobus islandicus M.14.25
KEGG pathway sia00361
Class: Metabolism > Xenobiotics biodegradation and metabolism
